Cardiolipin Biosynthesis CL(14:0/i-15:0/i-22:0/i-22:0) (SMP0277954)

Organism: Mus musculus
Category: Metabolite Pathway / Metabolic

Description
Cardiolipin (CL) is an important component of the inner mitochondrial membrane where it constitutes about 20% of the total lipid composition. It is essential for the optimal function of numerous enzymes that are involved in mitochondrial energy metabolism (Wikipedia). Cardiolipin biosynthesis occurs mainly in the mitochondria, but there also exists an alternative synthesis route for CDP-diacylglycerol that takes place in the endoplasmic reticulum. This second route may supplement this pathway. All membrane-localized enzymes are coloured dark green in the image. First, dihydroxyacetone phosphate (or glycerone phosphate) from glycolysis is used by the cytosolic enzyme glycerol-3-phosphate dehydrogenase [NAD(+)] to synthesize sn-glycerol 3-phosphate. Second, the mitochondrial outer membrane enzyme glycerol-3-phosphate acyltransferase esterifies an acyl-group to the sn-1 position of sn-glycerol 3-phosphate to form 1-acyl-sn-glycerol 3-phosphate (lysophosphatidic acid or LPA). Third, the enzyme 1-acyl-sn-glycerol-3-phosphate acyltransferase converts LPA into phosphatidic acid (PA or 1,2-diacyl-sn-glycerol 3-phosphate) by esterifying an acyl-group to the sn-2 position of the glycerol backbone. PA is then transferred to the inner mitochondrial membrane to continue cardiolipin synthesis. Fourth, magnesium-dependent phosphatidate cytidylyltransferase catalyzes the conversion of PA into CDP-diacylglycerol. Fifth, CDP-diacylglycerol--glycerol-3-phosphate 3-phosphatidyltransferase synthesizes phosphatidylglycerophosphate (PGP). Sixth, phosphatidylglycerophosphatase and protein-tyrosine phosphatase dephosphorylates PGP to form phosphatidylglycerol (PG). Last, cardiolipin synthase catalyzes the synthesis of cardiolipin by transferring a phosphatidyl group from a second CDP-diacylglycerol to PG. It requires a divalent metal cation cofactor.

Proteins
Glycerol-3-phosphate dehydrogenase [NAD(+)], cytoplasmic (Gpd1, P13707); Glycerol-3-phosphate dehydrogenase [NAD(+)], cytoplasmic (Gpd1, Q5DTS5); 1-Acyl-sn-glycerol-3-phosphate acyltransferase epsilon (Agpat5, Q9D1E8); 1-acyl-sn-glycerol-3-phosphate acyltransferase epsilon (Agpat5, Q8CGN6); Phosphatidate cytidylyltransferase 2 (Cds2, Q99L43); Phosphatidate cytidylyltransferase 2 (Cds2, Q6NSU1); CDP-diacylglycerol--glycerol-3-phosphate 3-phosphatidyltransferase, mitochondrial (Pgs1, Q8BHF7); CDP-diacylglycerol--glycerol-3-phosphate 3-phosphatidyltransferase, mitochondrial (Pgs1, Q8R4R7); Phosphatidylglycerophosphatase and protein-tyrosine phosphatase 1 (Ptpmt1, Q66GT5); Phosphatidylglycerophosphatase and protein-tyrosine phosphatase 1 (Ptpmt1, Q9D622); Glycerol-3-phosphate acyltransferase; Cardiolipin synthase

Genes in the diagram
Gpam, Crls1

Metabolites
CDP-DG(i-22:0/i-22:0); Coenzyme A; Cytidine monophosphate; Cytidine triphosphate; Dihydroxyacetone phosphate; Glycerol 3-phosphate; Hydrogen Ion; Isopentadecanoyl-CoA; LysoPA(14:0/0:0); NAD; NADH; PA(14:0/i-15:0); PG(16:0/16:0); Phosphate; Pyrophosphate; Tetradecanoyl-CoA ; Water

Reactions among these elements
1. Dihydroxyacetone phosphate + NADH => Glycerol 3-phosphate + NAD; catalysed by Glycerol-3-phosphate dehydrogenase [NAD(+)], cytoplasmic (Gpd1)
2. Tetradecanoyl-CoA  + Glycerol 3-phosphate => Coenzyme A + LysoPA(14:0/0:0); catalysed by Glycerol-3-phosphate acyltransferase (Gpam), glycerol-3-phosphate acyltransferase

References
PMID 3027100, PMID 3755721, PMID 3015943, PMID 1721057, PMID 16682971, PMID 16141072